Pyruvate metabolism in Escherichia coli KTE185
Subsystem of AGORA2 Escherichia coli KTE185, a genome-scale metabolic model of Escherichia coli KTE185, version 2.01. It holds 33 reactions and 79 genes.

reaction | equation | compartment | EC | gene rule | PMID
S-(2-Hydroxyacyl)glutathione hydrolase | H2O + S-(2-Hydroxyacyl)glutathione ⇌ 2-Hydroxy carboxylate + Reduced glutathione | cytosol | - | WP_001305312.1 | -
Lactoylglutathione Lyase | Reduced glutathione + methylglyoxal → (R)-S-lactoylglutathionate(1-) | cytosol | 4.4.1.5 | A13G_RS14025 or WP_001237802.1 | -
Hydroxyacylglutathione Hydrolase | H2O + (R)-S-lactoylglutathionate(1-) → Reduced glutathione + H+ + D-lactate | cytosol | 3.1.2.6 | (A13G_RS21040 or WP_001052743.1) or WP_001305312.1 | -
D-Lactate dehydrogenase irreversible | 2 Ferricytochrome c + D-lactate → 2 Ferrocytochrome C + 2 H+ + Pyruvate | cytosol | 1.1.2.4, 1.1.2.5 | WP_000097369.1 or A13G_RS14980 or A13G_RS11605 | -
2-aceto-2-hydroxybutanoate synthase | 2-Oxobutanoate + H+ + Pyruvate → (S)-2-Aceto-2-hydroxybutanoate + CO2 | cytosol | 2.2.1.6 | WP_000168476.1 or WP_001315617.1 or WP_000751617.1 | -
D-Lactate Dehydrogenase | D-lactate + NAD+ ⇌ H+ + NADH + Pyruvate | cytosol | 1.1.1.28 | (WP_000097369.1 or A13G_RS14980 or A13G_RS11605) or (A13G_RS11605 or WP_000097369.1 or A13G_RS14980) | -
pyruvate formate lyase | CoA + Pyruvate → Acetyl-CoA + Formate | cytosol | 2.3.1.54 | (A13G_RS05840 or A13G_RS18485 or A13G_RS01700) or (A13G_RS17860 or A13G_RS18480 or A13G_RS01705) | -
acetaldehyde dehydrogenase (acetylating) | Acetaldehyde + CoA + NAD+ ⇌ Acetyl-CoA + H+ + NADH | cytosol | 1.2.1.10 | A13G_RS10150 or A13G_RS15525 | -
Acetyl-CoA:carbon-dioxide ligase (ADP-forming) | Acetyl-CoA + Carboxybiotin-carboxyl-carrier protein → Holocarboxylase (biotin covalent bound to Lys residue of apoC) + Malonyl-CoA | cytosol | 6.4.1.2 | A13G_RS21175 and A13G_RS10725 | -
Pyruvate-flavodoxin oxidoreductase (EC 1.2.7.-) | Acetyl-CoA + CO2 + Reduced ferredoxin ⇌ CoA + Oxidized ferredoxin + H+ + Pyruvate | cytosol | 1.2.7.1 | A13G_RS14995 | -
pyruvate oxidase | H2O + Pyruvate + Ubiquinone-8 → Acetate + CO2 + Ubiquinol-8 | cytosol | 1.2.2.2 | A13G_RS17995 | -
acetate kinase | Acetate + ATP ⇌ Acetyl phosphate + ADP | cytosol | 2.7.2.1 | (A13G_RS10820 or WP_000095707.1 or A13G_RS05835) or A13G_RS05835 | -
acylphosphatase (2) | Acetyl phosphate + H2O → Acetate + H+ + phosphate | cytosol | 3.6.1.7 | A13G_RS17570 | -
Pyrophosphate:acetate phosphotransferase | Acetate + Diphosphate → Acetyl phosphate + phosphate | cytosol | - | WP_000037984.1 or WP_001682631.1 or A13G_RS22830 or A13G_RS20500 or WP_000240544.1 or WP_000428627.1 or WP_000855388.1 or A13G_RS00210 or A13G_RS19665 | -
phosphotransacetylase | Acetyl-CoA + phosphate ⇌ Acetyl phosphate + CoA | cytosol | 2.3.1.8 | A13G_RS10815 or WP_000584519.1 or WP_000086709.1 | -
pyruvate oxidase | H+ + O2 + phosphate + Pyruvate → Acetyl phosphate + CO2 + Hydrogen peroxide | cytosol | 1.2.3.3 | WP_000815367.1 | -
Formate-hydrogen lyase | Formate + H+ → CO2 + Hydrogen | cytosol | 1.2.1.2, 1.12.1.2 | - | -
D-lactate dehydrogenase | D-lactate + Ubiquinone-8 → Pyruvate + Ubiquinol-8 | cytosol | 1.1.2.4 | WP_000097369.1 or A13G_RS14980 or A13G_RS11605 | -
L-Citramalyl-CoA hydro-lyase | (3S)-citramalyl-CoA(5-) ⇌ H2O + itaconyl-CoA(5-) | cytosol | - | A13G_RS00905 | -
aldehyde dehydrogenase (aminoacetaldehyde, nad[c]) | Aminoacetaldehyde + H2O + NAD+ ⇌ Glycine + 2 H+ + NADH | cytosol | 1.2.1.3 | WP_001075694.1 or WP_000183978.1 or WP_001682864.1 or WP_001065568.1 or WP_000153502.1 | -
(R)-Acetoin racemase | (R)-Acetoin ⇌ (S)-Acetoin | cytosol | - | WP_000816280.1 or A13G_RS12365 or A13G_RS04560 or WP_001682987.1 | -
2-Oxogluterate synthase | CO2 + NADH + Succinyl-CoA → 2-Oxoglutarate + CoA + NAD+ | cytosol | 1.2.4.2, 1.8.1.4, 2.3.1.61 | (A13G_RS02225 or A13G_RS18945) or A13G_RS02235 or (A13G_RS18940 or A13G_RS02230) | -
alcohol dehydrogenase (glycerol) | D-Glyceraldehyde + H+ + NADH ⇌ Glycerol + NAD+ | cytosol | 1.1.1.1 | A13G_RS22740 or WP_001555771.1 or A13G_RS15525 or WP_001058819.1 or A13G_RS14665 or A13G_RS03500 or A13G_RS20490 | -
Dihydroxyacetone phosphotransferase | glycerone + Phosphoenolpyruvate → Dihydroxyacetone phosphate + Pyruvate | cytosol | 2.7.1.121 | (A13G_RS22545 or A13G_RS15720) or (A13G_RS15720 or A13G_RS22545) or (A13G_RS15720 or A13G_RS22545) or (A13G_RS22540 or A13G_RS15715) or (A13G_RS22545 or A13G_RS15720) or (A13G_RS15710 or A13G_RS22535) | -
Methylglyoxal Synthase | Dihydroxyacetone phosphate → methylglyoxal + phosphate | cytosol | 4.2.3.3 | WP_000424181.1 or A13G_RS17595 | -
Lactaldehyde Dehydrogenase | H2O + (S)-lactaldehyde + NAD+ → 2 H+ + L-lactate + NADH | cytosol | 1.2.1.22 | A13G_RS03505 or A13G_RS14940 | -
S lactate acetaldehyde lyase formate forming | L-lactate → Acetaldehyde + Formate | cytosol | - | A13G_RS22190 | -
L-Lactate dehydrogenase, irreversible | 2 Ferricytochrome c + L-lactate → 2 Ferrocytochrome C + 2 H+ + Pyruvate | cytosol | - | A13G_RS03405 or A13G_RS07020 | -
L-Lactate dehydrogenase (ubiquinone) | L-lactate + Ubiquinone-8 → Pyruvate + Ubiquinol-8 | cytosol | 1.1.2.3 | A13G_RS03405 or A13G_RS07020 | -
L-Lactate dehydrogenase (menaquinone) | L-lactate + Menaquinone 8 → Menaquinol 8 + Pyruvate | cytosol | 1.1.2.3 | A13G_RS07020 or A13G_RS03405 | -
Lactaldehyde reductase (glycolaldehyde) | glycolaldehyde + H+ + NADH ⇌ 1,2-Ethanediol + NAD+ | cytosol | - | A13G_RS08080 or WP_001442022.1 | -
Malic Enzyme (NADP) | L-malate + NADP+ → CO2 + NADPH + Pyruvate | cytosol | 1.1.1.40 | A13G_RS10110 | -
phosphoenolpyruvate carboxylase | CO2 + H2O + Phosphoenolpyruvate → H+ + Oxaloacetate + phosphate | cytosol | 4.1.1.31 | A13G_RS01725 or WP_001005586.1 | -

Genes: WP_001305312.1, A13G_RS00905, WP_001075694.1, WP_000183978.1, WP_001682864.1, WP_001065568.1, WP_000153502.1, A13G_RS10150, A13G_RS15525, A13G_RS21175, A13G_RS10725, WP_000168476.1, WP_001315617.1, WP_000751617.1, A13G_RS10820, WP_000095707.1, A13G_RS05835, WP_000816280.1, A13G_RS12365, A13G_RS04560, WP_001682987.1, A13G_RS17570, A13G_RS02225, A13G_RS18945, A13G_RS02235, A13G_RS18940, A13G_RS02230, A13G_RS22740, WP_001555771.1, WP_001058819.1, A13G_RS14665, A13G_RS03500, A13G_RS20490, A13G_RS22545, A13G_RS15720, A13G_RS22540, A13G_RS15715, A13G_RS15710, A13G_RS22535, WP_000097369.1, A13G_RS14980, A13G_RS11605, A13G_RS21040, WP_001052743.1, A13G_RS22190, A13G_RS03505, A13G_RS14940, A13G_RS08080, WP_001442022.1, A13G_RS14025, WP_001237802.1, A13G_RS03405, A13G_RS07020, A13G_RS10110, WP_000424181.1, A13G_RS17595, A13G_RS05840, A13G_RS18485, A13G_RS01700, A13G_RS17860, A13G_RS18480, A13G_RS01705, A13G_RS14995, A13G_RS17995, A13G_RS01725, WP_001005586.1, WP_000037984.1, WP_001682631.1, A13G_RS22830, A13G_RS20500, WP_000240544.1, WP_000428627.1, WP_000855388.1, A13G_RS00210, A13G_RS19665, A13G_RS10815, WP_000584519.1, WP_000086709.1, WP_000815367.1